Pyrimidine metabolism in Pseudomonas putida KT2440
Subsystem of Pseudomonas_putida_KT2440_SEED_model (yw595/SEED), a genome-scale metabolic model of Pseudomonas putida KT2440. It holds 33 reactions and 25 genes.
The model file names no subsystems; reactions are grouped by the subsystem or pathway that their identifiers have in BiGG, VMH, KEGG or MetaCyc, so a group may be only a fragment of its pathway.

1. 5,6-Dihydrouracil amidohydrolase, EC 3.5.2.2
   H2O + Hydrouracil -> H+ + 3-Ureidopropanoate  (cytosol)
   Genes: unknown gene

2. N-Carbamoyl-beta-alanine amidohydrolase, EC 3.5.1.6
   H2O + 2 H+ + 3-Ureidopropanoate -> CO2 + NH3 + beta-Alanine  (cytosol)
   Genes: peg.606

3. 5,6-Dihydrouracil:NADP+ oxidoreductase, EC 1.3.1.2
   NADP + Hydrouracil <-> NADPH + H+ + Uracil  (cytosol)
   Genes: peg.3995

4. Uridine:orthophosphate ribosyltransferase, EC 2.4.2.3
   Phosphate + H+ + Uridine <-> Uracil + Ribose 1-phosphate  (cytosol)
   Genes: unknown gene

5. UMP:pyrophosphate phosphoribosyltransferase, EC 2.4.2.9
   Uracil + PRPP -> PPi + UMP  (cytosol)
   Genes: peg.737

6. Uridine 5'-monophosphate phosphohydrolase, EC 3.1.3.5
   H2O + UMP -> Phosphate + H+ + Uridine  (cytosol)
   Genes: (peg.1607) or (peg.1402)

7. ATP:nucleoside-phosphate phosphotransferase, EC 2.7.4.4
   ATP + UMP <-> ADP + UDP  (cytosol)
   Genes: (peg.1757) or (peg.1580)

8. Carbon-dioxide:L-glutamine amido-ligase (ADP-forming,, EC 6.3.5.5
   H2O + 2 ATP + L-Glutamine + H2CO3 -> 2 ADP + Phosphate + L-Glutamate + H+ + Carbamoylphosphate  (cytosol)
   Genes: peg.4661 and peg.4662

9. Carbamoyl-phosphate:L-aspartate carbamoyltransferase, EC 2.1.3.2
   L-Aspartate + Carbamoylphosphate -> Phosphate + 2 H+ + N-Carbamoyl-L-aspartate  (cytosol)
   Genes: peg.4930

10. (S)-Dihydroorotate amidohydrolase, EC 3.5.2.3
   H2O + S-Dihydroorotate <-> H+ + N-Carbamoyl-L-aspartate  (cytosol)
   Genes: peg.1077

11. Cytosine aminohydrolase, EC 3.5.4.1
   H2O + H+ + Cytosine -> NH3 + Uracil  (cytosol)
   Genes: peg.3163

12. ATP:CMP phosphotransferase, EC 2.7.4.14, 2.7.4.25
   ATP + CMP <-> ADP + CDP  (cytosol)
   Genes: peg.1757

13. ATP:nucleoside-diphosphate phosphatransferase, EC 2.7.4.6
   ATP + CDP <-> ADP + CTP  (cytosol)
   Genes: peg.840 and peg.840

14. CTP aminohydrolase, EC 3.5.4.13
   H2O + CTP + H+ -> NH3 + UTP  (cytosol)
   Genes: peg.1091

15. UTP:ammonia ligase(ADP-forming), EC 6.3.4.2
   H2O + ATP + L-Glutamine + UTP -> ADP + Phosphate + L-Glutamate + CTP + 2 H+  (cytosol)
   Genes: peg.1597

16. ATP:nucleoside-diphosphate phosphatransferase, EC 2.7.4.6
   ATP + UDP <-> ADP + UTP  (cytosol)
   Genes: peg.840 and peg.840

17. 2'-Deoxycytidine diphosphate:oxidized-thioredoxin 2'-oxidoreductase, EC 1.17.4.1
   CDP + trdrd -> H2O + dCDP + trdox  (cytosol)
   Genes: peg.1167 and peg.1169

18. ATP:CMP phosphotransferase, EC 2.7.4.14, 2.7.4.25
   ATP + dCMP <-> ADP + dCDP  (cytosol)
   Genes: peg.1757

19. ATP:nucleoside-diphosphate phosphatransferase, EC 2.7.4.6
   ATP + dCDP <-> ADP + dCTP  (cytosol)
   Genes: peg.840

20. dCTP aminohydrolase, EC 3.5.4.13
   H2O + H+ + dCTP -> NH3 + dUTP  (cytosol)
   Genes: peg.1091

21. dUTP nucleotidohydrolase, EC 3.6.1.23
   H2O + dUTP -> PPi + dUMP  (cytosol)
   Genes: peg.5217

22. 5,10-Methylenetetrahydrofolate:dUMP C-methyltransferase, EC 2.1.1.45
   5-10-Methylenetetrahydrofolate + dUMP -> dTMP + Dihydrofolate  (cytosol)
   Genes: peg.5072

23. ATP:dTMP phosphotransferase, EC 2.7.4.9
   ATP + dTMP <-> ADP + dTDP  (cytosol)
   Genes: peg.3333

24. ATP:nucleoside-diphosphate phosphatransferase, EC 2.7.4.6
   ATP + dTDP <-> ADP + TTP  (cytosol)
   Genes: peg.840

25. Thymidylate 5'-phosphohydrolase, EC 3.1.3.5
   H2O + dTMP -> Phosphate + H+ + Thymidine  (cytosol)
   Genes: (peg.1607) or (peg.1402)

26. ATP:nucleoside-diphosphate phosphatransferase, EC 2.7.4.6
   ATP + dUDP <-> ADP + dUTP  (cytosol)
   Genes: peg.840

27. TRDR, EC 1.8.1.9
   NADPH + H+ + trdox <-> NADP + trdrd  (cytosol)
   Genes: (peg.777) or (peg.5000)

28. 2'-Deoxyuridine 5'-diphosphate:oxidized-thioredoxin, EC 1.17.4.1
   UDP + trdrd -> H2O + dUDP + trdox  (cytosol)
   Genes: peg.1167 and peg.1169

29. (S)-Dihydroorotate:oxygen oxidoreductase, EC 1.3.3.1
   O2 + S-Dihydroorotate -> H2O2 + Orotate  (cytosol)
   Genes: peg.2075

30. Orotidine-5'-phosphate:pyrophosphate phosphoribosyltransferase, EC 2.4.2.10
   PRPP + Orotate -> PPi + Orotidylic acid  (cytosol)
   Genes: peg.5222

31. Orotidine-5'-phosphate carboxy-lyase, EC 4.1.1.23
   H+ + Orotidylic acid -> CO2 + UMP  (cytosol)
   Genes: peg.1800

32. 2'-Deoxycytidine 5'-monophosphate phosphohydrolase, EC 3.1.3.5
   H2O + dCMP -> Phosphate + H+ + Deoxycytidine  (cytosol)
   Genes: (peg.1607) or (peg.1402)

33. Cytidine-5'-monophosphate phosphohydrolase, EC 3.1.3.5
   H2O + CMP -> Phosphate + H+ + Cytidine  (cytosol)
   Genes: (peg.1607) or (peg.1402)